682148.3 (emmamglass/bacterialvaginosis_interactions): Purine metabolism
Organism: Gardnerella vaginalis 5-1
63 reactions and 55 genes.
The model file names no subsystems; reactions are grouped by the subsystem or pathway that their identifiers have in BiGG, VMH, KEGG or MetaCyc, so a group may be only a fragment of its pathway.
Gene identifiers with a prefix, such as arp:NIES39_A07050, appear to be sequence matches in KEGG and can belong to other species.

1. Adenylate Cyclase, Nucleus (rxn35429_c), EC 4.6.1.1
   ATP → PPi + cAMP + H+  (cytosol)
   Genes: arp:NIES39_A07050 or lfs:HFV01_24045 or ter:Tery_3412 or aba:Acid345_2395

2. Guanylate Cyclase, Nucleus (rxn35443_c), EC 4.6.1.1, 4.6.1.2
   GTP → cGMP + PPi + H+  (cytosol)
   Genes: arp:NIES39_A07050 or lfs:HFV01_24045 or ter:Tery_3412 or aba:Acid345_2395

3. APS:ATP adenylyltransferase (rxn35431_c), EC 2.7.7.53
   APS + ATP → Sulfate + AppppA + H+  (cytosol)
   Genes: marm:YQ22_15820

4. P1,P4-Bis(5'-Adenosyl)-Tetraphosphate Adenylohydrolase (rxn00133_c), EC 3.6.1.17, 3.6.1.61
   H2O + AppppA ⇌ ATP + AMP + H+  (cytosol)
   Genes: pas:Pars_2202

5. ADP:ATP adenylyltransferase (rxn35428_c), EC 2.7.7.53
   ATP + ADP → Phosphate + H+ + AppppA  (cytosol)
   Genes: marm:YQ22_15820

6. Sulfate Adenylyltransferase (rxn33490_c), EC 2.7.7.4
   PPi + APS → ATP + Sulfate  (cytosol)
   Genes: rpe:RPE_1761 or pmob:HG718_01310 or azt:TSH58p_03810 or abq:ABAZ39_06030 or pcay:FRD00_13355

7. Adenylylsulfate Kinase (rxn27688_c), EC 2.7.1.25
   ATP + APS ⇌ 3-phosphoadenylylsulfate + ADP + H+  (cytosol)
   Genes: rpe:RPE_1761 or pmob:HG718_01310 or azt:TSH58p_03810 or abq:ABAZ39_06030 or pcay:FRD00_13355

8. Gtp Diphosphokinase (rxn33193_c), EC 2.7.6.5
   ATP + GTP ⇌ Guanosine 5'-triphosphate,3'-diphosphate + AMP + 2 H+  (cytosol)
   Genes: gva:HMPREF0424_0704 or gva:HMPREF0424_1091

9. Guanosine-5'-Triphosphate,3'-Diphosphate Pyrophosphatase (rxn33412_c), EC 3.6.1.11, 3.6.1.40
   H2O + Guanosine 5'-triphosphate,3'-diphosphate → Phosphate + H+ + Guanosine 3',5'-bis(diphosphate)  (cytosol)
   Genes: gva:HMPREF0424_0667

10. Guanosine-3',5'-bis(diphosphate) 3'-pyrophosphohydrolase (rxn33062_c), EC 3.1.7.2
   Guanosine 3',5'-bis(diphosphate) + H2O → GDP + PPi  (cytosol)
   Genes: gva:HMPREF0424_0704

11. Phosphoribosylaminoimidazole-Succinocarboxamide Synthetase (rxn37546_c), EC 6.3.2.6
   5'-Phosphoribosyl-4-carboxy-5-aminoimidazole + ATP + L-Aspartate → SAICAR + ADP + Phosphate + 2 H+  (cytosol)
   Genes: gva:HMPREF0424_1030

12. 6-N-(1,2-Dicarboxyethyl)Amp Amp-Lyase (rxn35698_c), EC 4.3.2.2
   SAICAR ⇌ Fumarate + AICAR  (cytosol)
   Genes: gva:HMPREF0424_0707

13. 6-N-(1,2-dicarboxyethyl)AMP AMP-lyase (rxn27708_c), EC 4.3.2.2
   Adenylosuccinate ⇌ AMP + Fumarate  (cytosol)
   Genes: gva:HMPREF0424_0707

14. 10-Formyltetrahydrofolate:5'-phosphoribosyl-5-amino-4- (rxn27692_c), EC 2.1.2.3
   10-Formyltetrahydrofolate + AICAR ⇌ FAICAR + Tetrahydrofolate  (cytosol)
   Genes: gva:HMPREF0424_0832

15. Phosphoribosylglycinamide Formyltransferase (rxn32750_c), EC 2.1.2.2
   10-Formyltetrahydrofolate + GAR ⇌ H+ + Tetrahydrofolate + N-Formyl-GAR  (cytosol)
   Genes: gva:HMPREF0424_1029

16. Phosphoribosylformylglycinamidine Synthase (rxn32174_c), EC 6.3.5.3
   N-Formyl-GAR + H2O + ATP + L-Glutamine → ADP + Phosphate + L-Glutamate + H+ + 5'-Phosphoribosylformylglycinamidine  (cytosol)
   Genes: gva:HMPREF0424_1031

17. Phosphoribosylformylglycinamidine Cyclo-Ligase (rxn32851_c), EC 6.3.3.1
   5'-Phosphoribosylformylglycinamidine + ATP ⇌ AIR + ADP + Phosphate + H+  (cytosol)
   Genes: gva:HMPREF0424_1033 or clt:CM240_2724 or ruk:A4V00_16220

18. 5-Amino-1-(5-Phospho-D-Ribosyl)Imidazole:Carbon-Dioxide Ligase (Adp-Forming) (rxn05114_c), EC 6.3.4.18
   ATP + H2CO3 + AIR → 5-phosphoribosyl-5-carboxyaminoimidazole + ADP + Phosphate + 2 H+  (cytosol)
   Genes: gva:HMPREF0424_1039

19. IMP 1,2-hydrolase (decyclizing) (rxn30710_c), EC 2.1.2.3, 3.5.4.10
   FAICAR → H2O + IMP  (cytosol)
   Genes: gva:HMPREF0424_0832

20. IMP dehydrogenase (rxn27944_c), EC 1.1.1.205
   H2O + NAD + IMP ⇌ NADH + H+ + XMP  (cytosol)
   Genes: gva:HMPREF0424_1082 or gva:HMPREF0424_0814

21. Gmp Synthetase (rxn27919_c), EC 6.3.4.1, 6.3.5.2
   ATP + NH3 + XMP → PPi + AMP + 3 H+ + GMP  (cytosol)
   Genes: gva:HMPREF0424_0626

22. 5'-AMP nucleotidase (rxn30908_c), EC 3.1.3.5
   H2O + GMP ⇌ Phosphate + Guanosine  (cytosol)
   Genes: bana:BARAN1_0251

23. Guanosine ribohydrolase (rxn15229_c), EC 3.2.2.1
   Guanosine + H2O ⇌ Guanine + beta-D-Ribofuranose  (cytosol)
   Genes: gva:HMPREF0424_0577 or gva:HMPREF0424_0319

24. Guanine Deaminase (rxn33256_c), EC 3.5.4.3
   H2O + H+ + Guanine → NH3 + XAN  (cytosol)
   Genes: rru:Rru_A0650

25. RXN0-363 (rxn32246_c), EC 3.2.2.1, 3.2.2.8
   Xanthosine + H2O ⇌ D-Ribose + XAN  (cytosol)
   Genes: gva:HMPREF0424_0577 or gva:HMPREF0424_0319

26. Xmp:Pyrophosphate Phosphoribosyltransferase (rxn33365_c), EC 2.4.2.22, 2.4.2.8
   PRPP + XAN → PPi + H+ + XMP  (cytosol)
   Genes: gva:HMPREF0424_1133 or gva:HMPREF0424_0364

27. GMP synthase (rxn38134_c), EC 6.3.5.2
   H2O + ATP + L-Glutamine + XMP → PPi + AMP + L-Glutamate + 3 H+ + GMP  (cytosol)
   Genes: gva:HMPREF0424_0626

28. Guanylate Kinase (rxn32176_c), EC 2.7.4.8
   ATP + H+ + GMP ⇌ ADP + GDP  (cytosol)
   Genes: gva:HMPREF0424_0915

29. Xanthosine 5'-Phosphate Phosphohydrolase (rxn33762_c), EC 3.1.3.5
   H2O + XMP → Phosphate + Xanthosine  (cytosol)
   Genes: bana:BARAN1_0251

30. Diphosphate 5-Phospho-Alpha-D-Ribosyltransferase (rxn32386_c), EC 2.4.2.22, 2.4.2.7, 2.4.2.8
   PRPP + Guanine → PPi + H+ + GMP  (cytosol)
   Genes: syf:Synpcc7942_2454 or gva:HMPREF0424_0834 or gva:HMPREF0424_1133 or gva:HMPREF0424_0364

31. Inosinase (rxn37600_c), EC 3.2.2.1, 3.2.2.2
   Inosine + H2O ⇌ HYXN + beta-D-Ribofuranose  (cytosol)
   Genes: gva:HMPREF0424_0577 or gva:HMPREF0424_0319

32. Hypoxanthine Phosphoribosyltransferase (rxn32969_c), EC 2.4.2.8
   PRPP + HYXN → PPi + H+ + IMP  (cytosol)
   Genes: gva:HMPREF0424_1133

33. ADENYLOSUCCINATE-SYNTHASE-RXN (rxn27686_c), EC 6.3.4.4
   GTP + L-Aspartate + IMP → Adenylosuccinate + Phosphate + GDP + 2 H+  (cytosol)
   Genes: gva:HMPREF0424_0115

34. 5'-AMP nucleotidase (rxn30907_c), EC 3.1.3.5, 3.1.3.99
   H2O + IMP ⇌ Phosphate + Inosine  (cytosol)
   Genes: bana:BARAN1_0251

35. N-Ribosyladenine Ribohydrolase (rxn37586_c), EC 3.2.2.1, 3.2.2.7
   Adenosine + H2O ⇌ Adenine + beta-D-Ribofuranose  (cytosol)
   Genes: gva:HMPREF0424_0577 or gva:HMPREF0424_0319

36. ADENPRIBOSYLTRAN-RXN (rxn38024_c), EC 2.4.2.7, 2.4.2.8
   Adenine + PRPP → PPi + AMP + H+  (cytosol)
   Genes: syf:Synpcc7942_2454 or gva:HMPREF0424_0834 or gva:HMPREF0424_1133

37. Amp Phosphoribohydrolase (rxn15018_c), EC 3.2.2.4
   H2O + AMP ⇌ alpha-D-Ribose 5-phosphate + Adenine  (cytosol)
   Genes: xpo:XPG1_2741

38. 2'-Deoxyinosine-5'-triphosphate pyrophosphohydrolase (rxn02518_c), EC 3.6.1.-, 3.6.1.19
   dITP + H2O → dIMP + PPi + 2 H+  (cytosol)
   Genes: cst:CLOST_0588 or gva:HMPREF0424_0340

39. GTP diphosphohydrolase (diphosphate-forming) (rxn33568_c), EC 3.6.1.19, 3.6.1.8
   H2O + GTP → GMP + PPi + 2 H+  (cytosol)
   Genes: cst:CLOST_0588 or gva:HMPREF0424_0340

40. Inosine 5'-triphosphate pyrophosphohydrolase (rxn32148_c), EC 3.6.1.-, 3.6.1.19, 3.6.1.8
   ITP + H2O → IMP + PPi + 2 H+  (cytosol)
   Genes: cst:CLOST_0588 or gva:HMPREF0424_0340

41. 1-(5'-Phosphoribosyl)-5-Amino-4-Imidazolecarboxamide:Pyrophosphate Phosphoribosyltransferase (rxn03039_c), EC 2.4.2.7
   5-Amino-4-imidazolecarboxyamide + PRPP → AICAR + PPi + H+  (cytosol)
   Genes: syf:Synpcc7942_2454 or gva:HMPREF0424_0834

42. 3.6.4.9-RXN (rxn38233_c), EC 3.6.1.15, 3.6.1.3, 3.6.1.5
   H2O + ATP → ADP + Phosphate + H+  (cytosol)
   Genes: caqa:MICH65_0376 or opr:Ocepr_0567 or cki:Calkr_2296 or cmq:B840_02390

43. 5-carboxyamino-1-(5-phospho-D-ribosyl)imidazole carboxymutase (rxn05115_c), EC 5.4.99.18
   5'-Phosphoribosyl-4-carboxy-5-aminoimidazole → 5-phosphoribosyl-5-carboxyaminoimidazole + H+  (cytosol)
   Genes: gva:HMPREF0424_1038

44. Atp:Damp Phosphotransferase (rxn32473_c), EC 2.7.4.11, 2.7.4.3
   dAMP + ATP + H+ ⇌ dADP + ADP  (cytosol)
   Genes: gva:HMPREF0424_0272

45. dATP:pyruvate 2-O-phosphotransferase (rxn35439_c), EC 2.7.1.40
   Phosphoenolpyruvate + H+ + dADP ⇌ dATP + Pyruvate  (cytosol)
   Genes: gva:HMPREF0424_0607

46. GTP:pyruvate 2-O-phosphotransferase (rxn35442_c), EC 2.7.1.40
   GDP + Phosphoenolpyruvate + H+ ⇌ Pyruvate + GTP  (cytosol)
   Genes: gva:HMPREF0424_0607

47. dATP:pyruvate O2-phosphotransferase (rxn35430_c), EC 2.7.1.40
   dGDP + Phosphoenolpyruvate + H+ ⇌ Pyruvate + dGTP  (cytosol)
   Genes: gva:HMPREF0424_0607

48. 2'-Deoxyguanosine 5'-triphosphate diphosphohydrolase (rxn32974_c), EC 3.6.1.-, 3.6.1.19
   dGTP + H2O → dGMP + PPi + 2 H+  (cytosol)
   Genes: cst:CLOST_0588 or gva:HMPREF0424_0340

49. 2'-Deoxyguanosine 5'-monophosphate phosphohydrolase (rxn32378_c), EC 3.1.3.5
   H2O + dGMP → Phosphate + Deoxyguanosine  (cytosol)
   Genes: bana:BARAN1_0251

50. dGTP triphosphohydrolase (rxn01352_c), EC 3.1.5.1
   H2O + dGTP ⇌ Deoxyguanosine + Triphosphate + H+  (cytosol)
   Genes: gva:HMPREF0424_1051

51. Dgmp Phosphotransferase (rxn32939_c), EC 2.7.4.12, 2.7.4.8
   ATP + H+ + dGMP ⇌ ADP + dGDP  (cytosol)
   Genes: gva:HMPREF0424_0915

52. 2'-Deoxyguanosine 5'-diphosphate:oxidized-thioredoxin (rxn30429_c), EC 1.17.4.1
   GDP + trdrd ⇌ H2O + dGDP + trdox  (cytosol)
   Genes: gva:HMPREF0424_0177 or kcr:Kcr_0134 or gva:HMPREF0424_0176 or jpo:G7058_09485

53. 2'-Deoxyadenosine 5'-diphosphate:oxidized-thioredoxin (rxn30428_c), EC 1.17.4.1
   ADP + trdrd ⇌ H2O + dADP + trdox  (cytosol)
   Genes: gva:HMPREF0424_0177 or kcr:Kcr_0134 or gva:HMPREF0424_0176 or jpo:G7058_09485

54. Adenylokinase (rxn27685_c), EC 2.7.4.3
   ATP + AMP + H+ ⇌ 2 ADP  (cytosol)
   Genes: gva:HMPREF0424_0272

55. P1,P4-Bis(5'-nucleosyl)-tetraphosphate nucleotidohydrolase (rxn02020_c), EC 3.6.1.17
   XppppX + H2O → H+ + XMP + XTP  (cytosol)
   Genes: pas:Pars_2202

56. XTP pyrophosphohydrolase (rxn01962_c), EC 3.6.1.-, 3.6.1.19, 3.6.1.66
   XTP + H2O → XMP + PPi + 2 H+  (cytosol)
   Genes: cst:CLOST_0588 or gva:HMPREF0424_0340

57. Bis(5'-Nucleosyl)-Tetraphosphatase (Asymmetrical) (rxn32324_c), EC 3.6.1.17
   GppppG + H2O → GTP + H+ + GMP  (cytosol)
   Genes: pas:Pars_2202

58. Allantoinase (rxn19141_c), EC 3.5.2.5
   (S)-(+)-allantoin + H2O → H+ + Allantoate  (cytosol)
   Genes: gva:HMPREF0424_0775

59. Allantoate deiminase (rxn33359_c), EC 3.5.3.9
   Allantoate + H2O + 2 H+ ⇌ Ureidoglycine + CO2 + NH3  (cytosol)
   Genes: gva:HMPREF0424_0773

60. 5'-Nucleotidase (rxn31973_c), EC 3.1.3.5
   H2O + AMP → Phosphate + Adenosine  (cytosol)
   Genes: bana:BARAN1_0251

61. 2'-Deoxyadenosine 5'-monophosphate phosphohydrolase (rxn33474_c), EC 3.1.3.5
   H2O + dAMP → Deoxyadenosine + Phosphate  (cytosol)
   Genes: bana:BARAN1_0251

62. Glutamine Ribosylpyrophosphate 5-Phosphate Amidotransferase (rxn28100_c), EC 2.4.2.14
   H2O + L-Glutamine + PRPP → PPi + L-Glutamate + H+ + 5-Phosphoribosylamine  (cytosol)
   Genes: gva:HMPREF0424_1032

63. Phosphoribosylglycinamide Synthetase (rxn27916_c), EC 6.3.4.13
   Glycine + 5-Phosphoribosylamine + ATP → GAR + ADP + Phosphate + H+  (cytosol)
   Genes: gva:HMPREF0424_1034

Genes: rru:Rru_A0650, arp:NIES39_A07050, lfs:HFV01_24045, ter:Tery_3412, aba:Acid345_2395, marm:YQ22_15820, rpe:RPE_1761, pmob:HG718_01310, azt:TSH58p_03810, abq:ABAZ39_06030, pcay:FRD00_13355, gva:HMPREF0424_1034, gva:HMPREF0424_0704, gva:HMPREF0424_1091, gva:HMPREF0424_1030, cst:CLOST_0588, gva:HMPREF0424_0340, gva:HMPREF0424_1082, gva:HMPREF0424_0814, syf:Synpcc7942_2454, gva:HMPREF0424_0834, gva:HMPREF0424_1133, gva:HMPREF0424_0364, caqa:MICH65_0376, opr:Ocepr_0567, cki:Calkr_2296, cmq:B840_02390, gva:HMPREF0424_1038, gva:HMPREF0424_1033, clt:CM240_2724, ruk:A4V00_16220, gva:HMPREF0424_0577, gva:HMPREF0424_0319, gva:HMPREF0424_0115, gva:HMPREF0424_1031, gva:HMPREF0424_1029, gva:HMPREF0424_0272, gva:HMPREF0424_0607, pas:Pars_2202, gva:HMPREF0424_0626, gva:HMPREF0424_0773, gva:HMPREF0424_0832, gva:HMPREF0424_1039, gva:HMPREF0424_0177, kcr:Kcr_0134, gva:HMPREF0424_0176, jpo:G7058_09485, gva:HMPREF0424_0775, gva:HMPREF0424_1051, bana:BARAN1_0251, gva:HMPREF0424_1032, gva:HMPREF0424_0667, xpo:XPG1_2741, gva:HMPREF0424_0707, gva:HMPREF0424_0915